One subsystem of Mus musculus (SchroederLabWSU/ecMMU1868-TPS), a genome-scale metabolic model of Mus musculus: 46 reactions and 29 genes.

1. Glyoxylate oxidase
   Glyoxylate + H2O + NAD+ => 2 H+ + NADH + Oxalate  (cytoplasm)
   Genes: Ldha

2. Glyoxylate oxidase
   Glyoxylate + H2O + NAD+ => 2 H+ + NADH + Oxalate  (cytoplasm)
   Genes: Uevld

3. Glyoxylate oxidase
   Glyoxylate + H2O + NAD+ => 2 H+ + NADH + Oxalate  (cytoplasm)
   Genes: Ldhb and Ldha

4. Glyoxylate oxidase
   Glyoxylate + H2O + NAD+ => 2 H+ + NADH + Oxalate  (cytoplasm)
   Genes: Ldhd

5. Glyoxylate oxidase
   Glyoxylate + H2O + NAD+ => 2 H+ + NADH + Oxalate  (cytoplasm)
   Genes: Ldhal6b

6. Glyoxylate oxidase
   Glyoxylate + H2O + NAD+ => 2 H+ + NADH + Oxalate  (cytoplasm)
   Genes: Ldhb

7. Glyoxylate oxidase
   Glyoxylate + H2O + NAD+ => 2 H+ + NADH + Oxalate  (cytoplasm)
   Genes: Ldhc

8. Glycolate dehydrogenase (NADP), EC 1.1.1.79
   Glyoxylate + H+ + NADPH => Glycolate + NADP+  (cytoplasm)
   Genes: Grhpr

9. Glycolate dehydrogenase (NADP), mitochondrial, EC 1.1.1.79
   Glyoxylate + H+ + NADPH => Glycolate + NADP+  (mitochondrion)

10. (S)-2-hydroxy-acid oxidase, EC 1.1.3.15
   Glycolate + Oxygen => Glyoxylate + Hydrogen Peroxide  (peroxisome)
   Genes: Hao2

11. Glyoxylate oxidase, peroxisomal, EC 1.2.3.5
   Glyoxylate + H2O + Oxygen => Hydrogen Peroxide + H+ + Oxalate  (peroxisome)
   Genes: Hao1

12. Glyoxylate oxidase, peroxisomal, EC 1.2.3.5
   Glyoxylate + H2O + Oxygen => Hydrogen Peroxide + H+ + Oxalate  (peroxisome)
   Genes: Hao2

13. (S)-2-hydroxy-acid oxidase, EC 1.1.3.15
   Glycolate + Oxygen => Glyoxylate + Hydrogen Peroxide  (peroxisome)
   Genes: Hao1

14. Hydroxypyruvate decarboxylase, EC 4.1.1.40
   H+ + 3-Hydroxypyruvate => CO2 + Glycolaldehyde  (cytoplasm)

15. D-Fructose 1-phosphate D-glyceraldehyde-3-phosphate-lyase (reversible), EC 4.1.2.19
   Dihydroxyacetone Phosphate + Glycolaldehyde => D-Xylulose 1-Phosphate  (cytoplasm)
   Genes: Aldoa

16. D-Fructose 1-phosphate D-glyceraldehyde-3-phosphate-lyase, EC 4.1.2.19
   D-Xylulose 1-Phosphate => Dihydroxyacetone Phosphate + Glycolaldehyde  (cytoplasm)
   Genes: Aldoa

17. D-Fructose 1-phosphate D-glyceraldehyde-3-phosphate-lyase (reversible), EC 4.1.2.19
   Dihydroxyacetone Phosphate + Glycolaldehyde => D-Xylulose 1-Phosphate  (cytoplasm)
   Genes: Aldob

18. D-Fructose 1-phosphate D-glyceraldehyde-3-phosphate-lyase, EC 4.1.2.19
   D-Xylulose 1-Phosphate => Dihydroxyacetone Phosphate + Glycolaldehyde  (cytoplasm)
   Genes: Aldob

19. D-Fructose 1-phosphate D-glyceraldehyde-3-phosphate-lyase (reversible), EC 4.1.2.19
   Dihydroxyacetone Phosphate + Glycolaldehyde => D-Xylulose 1-Phosphate  (cytoplasm)
   Genes: Aldoc

20. D-Fructose 1-phosphate D-glyceraldehyde-3-phosphate-lyase, EC 4.1.2.19
   D-Xylulose 1-Phosphate => Dihydroxyacetone Phosphate + Glycolaldehyde  (cytoplasm)
   Genes: Aldoc

21. Glycolaldehyde dehydrogenase, EC 1.2.1.21
   Glycolaldehyde + H2O + NAD+ => Glycolate + 2 H+ + NADH  (cytoplasm)
   Genes: Aldh3a1

22. Glycolaldehyde dehydrogenase, EC 1.2.1.21
   Glycolaldehyde + H2O + NAD+ => Glycolate + 2 H+ + NADH  (cytoplasm)
   Genes: Aldh1a3

23. Glycolaldehyde dehydrogenase, EC 1.2.1.21
   Glycolaldehyde + H2O + NAD+ => Glycolate + 2 H+ + NADH  (cytoplasm)
   Genes: Aldh9a1

24. Glycolaldehyde dehydrogenase, EC 1.2.1.21
   Glycolaldehyde + H2O + NAD+ => Glycolate + 2 H+ + NADH  (cytoplasm)
   Genes: Aldh1a2

25. Glycolaldehyde dehydrogenase, EC 1.2.1.21
   Glycolaldehyde + H2O + NAD+ => Glycolate + 2 H+ + NADH  (cytoplasm)
   Genes: Aldh3a2

26. Glycolaldehyde dehydrogenase, EC 1.2.1.21
   Glycolaldehyde + H2O + NAD+ => Glycolate + 2 H+ + NADH  (cytoplasm)
   Genes: Aldh3b3

27. Glycolaldehyde dehydrogenase, EC 1.2.1.21
   Glycolaldehyde + H2O + NAD+ => Glycolate + 2 H+ + NADH  (cytoplasm)
   Genes: Aldh3b2

28. Glycolaldehyde dehydrogenase, EC 1.2.1.21
   Glycolaldehyde + H2O + NAD+ => Glycolate + 2 H+ + NADH  (cytoplasm)
   Genes: Aldh3b1

29. Glycolaldehyde dehydrogenase, EC 1.2.1.21
   Glycolaldehyde + H2O + NAD+ => Glycolate + 2 H+ + NADH  (cytoplasm)
   Genes: Aldh1a1

30. Glycolaldehyde dehydrogenase, EC 1.2.1.21
   Glycolaldehyde + H2O + NAD+ => Glycolate + 2 H+ + NADH  (cytoplasm)
   Genes: Aldh7a1

31. Hydroxypyruvate decarboxylase, mitochondria, EC 4.1.1.40
   H+ + 3-Hydroxypyruvate => CO2 + Glycolaldehyde  (mitochondrion)

32. Glycolaldehyde dehydrogenase, mitochondrial, EC 1.2.1.21
   Glycolaldehyde + H2O + NAD+ => Glycolate + 2 H+ + NADH  (mitochondrion)
   Genes: Aldh6a1

33. Glycolaldehyde dehydrogenase, mitochondrial, EC 1.2.1.21
   Glycolaldehyde + H2O + NAD+ => Glycolate + 2 H+ + NADH  (mitochondrion)
   Genes: Aldh5a1

34. Glycolaldehyde dehydrogenase, mitochondrial, EC 1.2.1.21
   Glycolaldehyde + H2O + NAD+ => Glycolate + 2 H+ + NADH  (mitochondrion)
   Genes: Aldh4a1

35. Glycolaldehyde dehydrogenase, mitochondrial, EC 1.2.1.21
   Glycolaldehyde + H2O + NAD+ => Glycolate + 2 H+ + NADH  (mitochondrion)
   Genes: Aldh18a1

36. Glycolaldehyde dehydrogenase, mitochondrial, EC 1.2.1.21
   Glycolaldehyde + H2O + NAD+ => Glycolate + 2 H+ + NADH  (mitochondrion)
   Genes: Aldh2

37. Glycolaldehyde dehydrogenase, mitochondrial, EC 1.2.1.21
   Glycolaldehyde + H2O + NAD+ => Glycolate + 2 H+ + NADH  (mitochondrion)
   Genes: Aldh1b1

38. Hydroxypyruvate Reductase (NADH)
   3 H+ + 2 3-Hydroxypyruvate + NADH => 2 (S)-Glycerate + NAD+  (cytoplasm)
   Genes: Ldhc

39. Hydroxypyruvate Reductase (NADH)
   3 H+ + 2 3-Hydroxypyruvate + NADH => 2 (S)-Glycerate + NAD+  (cytoplasm)
   Genes: Ldhd

40. Hydroxypyruvate Reductase (NADH)
   3 H+ + 2 3-Hydroxypyruvate + NADH => 2 (S)-Glycerate + NAD+  (cytoplasm)
   Genes: Ldhb

41. Hydroxypyruvate Reductase (NADH)
   3 H+ + 2 3-Hydroxypyruvate + NADH => 2 (S)-Glycerate + NAD+  (cytoplasm)
   Genes: Ldhal6b

42. Hydroxypyruvate Reductase (NADH)
   3 H+ + 2 3-Hydroxypyruvate + NADH => 2 (S)-Glycerate + NAD+  (cytoplasm)
   Genes: Ldha

43. Hydroxypyruvate Reductase (NADH)
   3 H+ + 2 3-Hydroxypyruvate + NADH => 2 (S)-Glycerate + NAD+  (cytoplasm)
   Genes: Ldhb and Ldha

44. Hydroxypyruvate reductase (NADPH), EC 1.1.1.79, 1.1.1.81
   H+ + 3-Hydroxypyruvate + NADPH => D-Glycerate + NADP+  (cytoplasm)
   Genes: Grhpr

45. Glycerate kinase, EC 2.7.1.165, 2.7.1.31
   ATP + D-Glycerate => 2-Phospho-D-Glycerate + ADP + H+  (cytoplasm)

46. Ketohexokinase (D-xylulose)
   ATP + D-Xylulose => ADP + H+ + D-Xylulose 1-Phosphate  (cytoplasm)
   Genes: Khk

Subsystem: Glyoxylate and dicarboxylate metabolism